Automatically generated model for Zebrafish-Liver-wt - Zebrafish-Liver-wt (SimonLammmm/ad-pd-retinoid): Fatty acid elongation
Organism: an organism or community that the file does not name
21 reactions.
The model file names no subsystems; reactions are grouped by the subsystem or pathway that their identifiers have in BiGG, VMH, KEGG or MetaCyc, so a group may be only a fragment of its pathway.

- NADP+ [mitochondrial matrix] + Palmitoyl-CoA (n-C16:0CoA) [membrane] <=> NADPH [mitochondrial matrix] + H+ [mitochondrial matrix] + Trans-Hexadec-2-enoyl-CoA [mitochondrial matrix]. hexadecanoyl-CoA:NADP+ trans-2-oxidoreductase; [mitochondrial inner membrane] (EC 1.3.1.38), no gene assigned.
- NADPH + H+ + Trans-Hex-2-enoyl-CoA => NADP+ + Hexanoyl-CoA (n-C6:0CoA) in the mitochondrial matrix. trans-Hex-2-enoyl-CoA reductase [mitochondrial inner membrane] (EC 1.3.1.38), no gene assigned.
- Acetyl-CoA + Hexanoyl-CoA (n-C6:0CoA) <=> CoA + 3-Oxooctanoyl-CoA in the mitochondrial matrix. Hexanoyl-CoA:acetyl-CoA C-acyltransferase [mitochondria] (EC 2.3.1.16), no gene assigned.
- Acetyl-CoA + Hexanoyl-CoA (n-C6:0CoA) <=> CoA + 3-Oxooctanoyl-CoA in the mitochondrial matrix. Hexanoyl-CoA:acetyl-CoA C-acyltransferase [mitochondrial inner membrane] (EC 2.3.1.16), no gene assigned.
- 14 NADPH [cytoplasm] + Acetyl-CoA [cytoplasm] + 20 H+ [cytoplasm] + 7 Malonyl-CoA [cytoplasm] => 6 H2O [cytoplasm] + 14 NADP+ [cytoplasm] + 8 CoA [cytoplasm] + 7 CO2 [cytoplasm] + Hexadecanoate (n-C16:0) [membrane]. b-ketoacyl synthetase (palmitate, n-C16:0)  [cytosol] (EC 2.3.1.85), no gene assigned.
- CoA + 3-Oxoacyl-CoA => Acetyl-CoA + Acyl-CoA in the mitochondrial matrix. Acyl-CoA:acetyl-CoA C-acyltransferase [mitochondria] (EC 2.3.1.16), no gene assigned.
- Acetyl-CoA + Butanoyl-CoA <=> CoA + 3-Oxohexanoyl-CoA in the mitochondrial matrix. butanoyl-CoA:acetyl-CoA C-butanoyltransferase [mitochondria] (EC 2.3.1.16), no gene assigned.
- Acetyl-CoA + Butanoyl-CoA <=> CoA + 3-Oxohexanoyl-CoA in the mitochondrial matrix. butanoyl-CoA:acetyl-CoA C-butanoyltransferase [mitochondrial inner membrane] (EC 2.3.1.16), no gene assigned.
- Acetyl-CoA + Octanoyl-CoA (n-C8:0CoA) <=> CoA + 3-Oxodecanoyl-CoA in the mitochondrial matrix. Octanoyl-CoA:acetyl-CoA C-acyltransferase [mitochondria] (EC 2.3.1.16), no gene assigned.
- Acetyl-CoA + Octanoyl-CoA (n-C8:0CoA) <=> CoA + 3-Oxodecanoyl-CoA in the mitochondrial matrix. Octanoyl-CoA:acetyl-CoA C-acyltransferase [mitochondrial inner membrane] (EC 2.3.1.16), no gene assigned.
- Acetyl-CoA + Dodecanoyl-CoA (n-C12:0CoA) <=> CoA + 3-Oxotetradecanoyl-CoA in the mitochondrial matrix. Lauroyl-CoA:acetyl-CoA C-acyltransferase [mitochondria] (EC 2.3.1.16), no gene assigned.
- Acetyl-CoA + Dodecanoyl-CoA (n-C12:0CoA) <=> CoA + 3-Oxotetradecanoyl-CoA in the mitochondrial matrix. Lauroyl-CoA:acetyl-CoA C-acyltransferase [mitochondrial inner membrane] (EC 2.3.1.16), no gene assigned.
- Acetyl-CoA [mitochondrial matrix] + Tetradecanoyl-CoA (n-C14:0CoA) [membrane] <=> CoA [mitochondrial matrix] + 3-Oxohexadecanoyl-CoA [mitochondrial matrix]. myristoyl-CoA:acetylCoA C-myristoyltransferase [mitochondrial inner membrane] (EC 2.3.1.16), no gene assigned.
- CoA [mitochondrial matrix] + 3-Oxohexadecanoyl-CoA [mitochondrial matrix] => Acetyl-CoA [mitochondrial matrix] + Tetradecanoyl-CoA (n-C14:0CoA) [membrane]. myristoyl-CoA:acetylCoA C-myristoyltransferase [mitochondria] (EC 2.3.1.16), no gene assigned.
- Acetyl-CoA + Decanoyl-CoA (n-C10:0CoA) <=> CoA + 3-Oxododecanoyl-CoA in the mitochondrial matrix. Decanoyl-CoA:acetyl-CoA C-acyltransferase [mitochondria] (EC 2.3.1.16), no gene assigned.
- Acetyl-CoA + Decanoyl-CoA (n-C10:0CoA) <=> CoA + 3-Oxododecanoyl-CoA in the mitochondrial matrix. Decanoyl-CoA:acetyl-CoA C-acyltransferase [mitochondrial inner membrane] (EC 2.3.1.16), no gene assigned.
- NADP+ [peroxisomal matrix] + Tetradecanoyl-CoA (n-C14:0CoA) [membrane] => NADPH [peroxisomal matrix] + H+ [peroxisomal matrix] + Trans-Tetradec-2-enoyl-CoA [membrane]. trans-Tetradec-2-enoyl-CoA reductase [peroxisomal membrane] (EC 1.3.1.38), no gene assigned.
- NADP+ + Acyl-CoA <=> NADPH + H+ + (2E)-2-Enoyl-CoA in the mitochondrial matrix. acyl-CoA:NADP+ trans-2-oxidoreductase [mitochondrial inner membrane] (EC 1.3.1.38), no gene assigned.
- H2O + (2E)-2-Enoyl-CoA => (S)-3-Hydroxyacyl-CoA in the mitochondrial matrix. (3S)-3-Hydroxyacyl-CoA hydro-lyase [mitochondria] (EC 4.2.1.17), no gene assigned.
- NAD+ + (S)-3-Hydroxyacyl-CoA <=> NADH + H+ + 3-Oxoacyl-CoA in the mitochondrial matrix. (3S)-3-Hydroxyacyl-CoA:NAD+ oxidoreductase [mitochondria] (EC 1.1.1.35, 1.1.1.211), no gene assigned.
- CoA + 3-Oxoacyl-CoA => Acetyl-CoA + Acyl-CoA in the mitochondrial matrix. Acyl-CoA:acetyl-CoA C-acyltransferase [mitochondrial inner membrane] (EC 2.3.1.16), no gene assigned.